One subsystem of AGORA2 Cutibacterium acnes HL044PA1, a genome-scale metabolic model of Cutibacterium acnes HL044PA1, version 2.01: 3 reactions and 8 genes.

1. Acetoacetyl Coenzyme A:Acetate Coa-Transferase, EC 6.2.1.16
   Acetoacetate + ATP + CoA => Acetoacetyl-CoA + AMP + Diphosphate  (cytosol)
   Genes: unknown gene and (HMPREF9607_RS12355 or HMPREF9607_RS04170 or HMPREF9607_RS12360 or HMPREF9607_RS00800)

2. Acetate Coenzyme A Ligase (ADP-Forming), EC 6.2.1.13
   ATP + CoA + Propionate => ADP + phosphate + Propanoyl-CoA  (cytosol)
   Genes: (HMPREF9607_RS08595 or HMPREF9607_RS13620 or HMPREF9607_RS08605) and unknown gene

3. Methylmalonyl-CoA mutase, EC 5.4.99.2
   Succinyl-CoA <=> (R)-methylmalonyl-CoA(5-)  (cytosol)
   Genes: HMPREF9607_RS01990

Genes: HMPREF9607_RS12355, HMPREF9607_RS04170, HMPREF9607_RS12360, HMPREF9607_RS00800, HMPREF9607_RS08595, HMPREF9607_RS13620, HMPREF9607_RS08605, HMPREF9607_RS01990

Subsystem: Propanoate metabolism